Path2Models BMID000000142113: Glutathione metabolism
Organism: Campylobacter jejuni subsp. jejuni (strain IA3902)
3 reactions and 3 genes.
The model assigns no subsystems; reactions are grouped by the KEGG pathway of their KEGG reaction, so a group may be only a fragment of its pathway. Arrows are two-way because the pipeline did not curate directions.

1. Isocitrate:NADP+ oxidoreductase (decarboxylating), EC 1.1.1.42
   CO(2) + 2-oxoglutarate + NADPH <=> NADP(+) + isocitrate(3-)  (intracellular)
   Genes: CJSA_0498

2. L-cysteinylglycine dipeptidase, EC 3.4.11.1, 3.4.11.2, 3.4.11.23, 3.4.13.-, 3.4.13.18, 3.4.13.3
   H2O + L-cysteinylglycine <=> glycine + L-cysteine zwitterion  (intracellular)
   Genes: CJSA_0874 or CJSA_0923

3. R04951, EC 3.4.11.1, 3.4.11.2, 3.4.11.23, 3.4.13.-
   H2O + R-S-Cysteinylglycine <=> S-alkyl-L-cysteine + glycine  (intracellular)
   Genes: CJSA_0874 or CJSA_0923